AGORA2 Bacteroides fragilis CL07T12C05: Ascorbate and aldarate metabolism
Organism: Bacteroides fragilis CL07T12C05
3 reactions and 9 genes.

1. 2-Dehydro-3-deoxy-L-arabinonate hydro-lyase, EC 4.2.1.43
   2-Dehydro-3-deoxy-L-pentonate → 2,5-Dioxopentanoate + Water  (cytosol)
   Genes: WP_005786803.1 or HMPREF1056_RS13315

2. galactarate dehydratase, EC 4.2.1.42
   D-Galactarate → 5-Dehydro-4-deoxy-D-glucarate + Water  (cytosol)
   Genes: WP_005796170.1 or WP_005790599.1 or HMPREF1056_RS07015 or HMPREF1056_RS18000

3. 5-Dehydro-4-deoxy-D-glucarate hydro-lyase (decarboxylating), irreversible
   5-Dehydro-4-deoxy-D-glucarate + proton → 2,5-Dioxopentanoate + Carbon dioxide + Water  (cytosol)
   Genes: WP_005793445.1 or HMPREF1056_RS18035 or WP_005796175.1

Genes: WP_005786803.1, HMPREF1056_RS13315, WP_005793445.1, HMPREF1056_RS18035, WP_005796175.1, WP_005796170.1, WP_005790599.1, HMPREF1056_RS07015, HMPREF1056_RS18000